One subsystem of ecModel (SysBioChalmers/EnzymeConstrained_humanModels), a genome-scale metabolic model of Homo sapiens: 50 reactions and 16 genes.

1. (No1)
   LacCer pool [cytosol] + UDP-N-acetylglucosamine [cytosol] + 0.00029869 prot_Q9BYG0 [extracellular] => H+ [cytosol] + lc3Cer [cytosol] + UDP [cytosol]
   Genes: B3GNT5

2. (No1)
   lc3Cer [cytosol] + UDP-galactose [cytosol] + 5.4616e-08 prot_O43825 [extracellular] => H+ [cytosol] + lc4Cer [cytosol] + UDP [cytosol]
   Genes: B3GALT2

3. (arm)
   GDP-L-fucose + lc4Cer => pmet_HMR_0864  (cytosol)
   Genes: FUT1 or FUT2

4. (No1)
   2.6558e-08 prot_P19526 [extracellular] + pmet_HMR_0864 [cytosol] => GDP [cytosol] + H+ [cytosol] + IV2Fuc-Lc4Cer [cytosol]
   Genes: FUT1

5. (No2)
   0.039683 prot_Q10981 [extracellular] + pmet_HMR_0864 [cytosol] => GDP [cytosol] + H+ [cytosol] + IV2Fuc-Lc4Cer [cytosol]
   Genes: FUT2

6. (No1)
   lc4Cer [cytosol] + UDP-galactose [cytosol] + 5.4616e-08 prot_Q8N5D6 [extracellular] => G00038 [cytosol] + UDP [cytosol]
   Genes: GBGT1

7. (arm)
   G00038 + GDP-L-fucose => pmet_HMR_0866  (cytosol)
   Genes: FUT1 or FUT2

8. (No1)
   2.6558e-08 prot_P19526 [extracellular] + pmet_HMR_0866 [cytosol] => GDP [cytosol] + type I B glycolipid [cytosol]
   Genes: FUT1

9. (reversible) (No1)
   GDP-L-fucose [cytosol] + type I B glycolipid [cytosol] + 3.4636e-05 prot_P51993 [extracellular] => G00040 [cytosol] + GDP [cytosol] + H+ [cytosol]
   Genes: FUT6

10. (No1)
   G00040 [cytosol] + GDP [cytosol] + H+ [cytosol] + 3.4636e-05 prot_P51993 [extracellular] => GDP-L-fucose [cytosol] + type I B glycolipid [cytosol]
   Genes: FUT6

11. (arm)
   GDP-L-fucose + paragloboside => pmet_HMR_0883  (cytosol)
   Genes: FUT1 or FUT2

12. (No1)
   2.6558e-08 prot_P19526 [extracellular] + pmet_HMR_0883 [cytosol] => GDP [cytosol] + IV2Fuc-nLc4Cer [cytosol]
   Genes: FUT1

13. (No2)
   0.039683 prot_Q10981 [extracellular] + pmet_HMR_0883 [cytosol] => GDP [cytosol] + IV2Fuc-nLc4Cer [cytosol]
   Genes: FUT2

14. (No1)
   GDP-L-fucose [cytosol] + nLc8Cer [cytosol] + 3.4636e-05 prot_P51993 [extracellular] => G00084 [cytosol] + GDP [cytosol]
   Genes: FUT6

15. (No1)
   G00084 [cytosol] + GDP-L-fucose [cytosol] + 3.4636e-05 prot_P51993 [extracellular] => G00085 [cytosol] + GDP [cytosol]
   Genes: FUT6

16. (No1)
   G00085 [cytosol] + GDP-L-fucose [cytosol] + 3.4636e-05 prot_P51993 [extracellular] => G00086 [cytosol] + GDP [cytosol]
   Genes: FUT6

17. (arm)
   GDP-L-fucose + nLc6Cer => pmet_HMR_0898  (cytosol)
   Genes: FUT1 or FUT2

18. (No1)
   2.6558e-08 prot_P19526 [extracellular] + pmet_HMR_0898 [cytosol] => GDP [cytosol] + H+ [cytosol] + VI2Fuc-nLc6 [cytosol]
   Genes: FUT1

19. (No1)
   GDP-L-fucose [cytosol] + VI2Fuc-nLc6 [cytosol] + 3.4636e-05 prot_P51993 [extracellular] => G00081 [cytosol] + GDP [cytosol]
   Genes: FUT6

20. (No1)
   G00081 [cytosol] + GDP-L-fucose [cytosol] + 3.4636e-05 prot_P51993 [extracellular] => G00082 [cytosol] + GDP [cytosol]
   Genes: FUT6

21. (No2)
   0.039683 prot_Q10981 [extracellular] + pmet_HMR_0898 [cytosol] => GDP [cytosol] + H+ [cytosol] + VI2Fuc-nLc6 [cytosol]
   Genes: FUT2

22. (arm)
   GDP-L-fucose + iso-nLc8Cer => pmet_HMR_0908  (cytosol)
   Genes: FUT1 or FUT2

23. (No1)
   2.6558e-08 prot_P19526 [extracellular] + pmet_HMR_0908 [cytosol] => GDP [cytosol] + monofucosyllactoisooctaosylceramide [cytosol]
   Genes: FUT1

24. (arm)
   GDP-L-fucose + monofucosyllactoisooctaosylceramide => pmet_HMR_0909  (cytosol)
   Genes: FUT1 or FUT2

25. (No1)
   2.6558e-08 prot_P19526 [extracellular] + pmet_HMR_0909 [cytosol] => G00079 [cytosol] + GDP [cytosol]
   Genes: FUT1

26. (No2)
   0.039683 prot_Q10981 [extracellular] + pmet_HMR_0909 [cytosol] => G00079 [cytosol] + GDP [cytosol]
   Genes: FUT2

27. (No2)
   0.039683 prot_Q10981 [extracellular] + pmet_HMR_0908 [cytosol] => GDP [cytosol] + monofucosyllactoisooctaosylceramide [cytosol]
   Genes: FUT2

28. (No1)
   GDP-L-fucose [cytosol] + nLc6Cer [cytosol] + 3.4636e-05 prot_P51993 [extracellular] => GDP [cytosol] + H+ [cytosol] + III3Fuc-nLc6Cer [cytosol]
   Genes: FUT6

29. (No2)
   0.039683 prot_Q10981 [extracellular] + pmet_HMR_0866 [cytosol] => GDP [cytosol] + type I B glycolipid [cytosol]
   Genes: FUT2

30. (arm)
   lc3Cer + UDP-galactose => pmet_HMR_0875  (cytosol)
   Genes: B4GALT1 or B4GALT2 or B4GALT4 or B4GALT3

31. (No1)
   5.4616e-08 prot_P15291 [extracellular] + pmet_HMR_0875 [cytosol] => H+ [cytosol] + paragloboside [cytosol] + UDP [cytosol]
   Genes: B4GALT1

32. (No1)
   CMP-N-acetylneuraminate [cytosol] + paragloboside [cytosol] + 0.00047081 prot_Q9Y274 [extracellular] => CMP [cytosol] + H+ [cytosol] + sialyl-3-paragloboside [cytosol]
   Genes: ST3GAL6

33. (No1)
   CMP-N-acetylneuraminate [cytosol] + sialyl-3-paragloboside [cytosol] + 0.016033 prot_Q92185 [extracellular] => 3,8-LD1 [cytosol] + CMP [cytosol] + H+ [cytosol]
   Genes: ST8SIA1

34. (arm)
   paragloboside + UDP-N-acetylglucosamine => pmet_HMR_0889  (cytosol)
   Genes: B3GNT2 or B4GAT1

35. (No1)
   0.0015694 prot_Q9NY97 [extracellular] + pmet_HMR_0889 [cytosol] => H+ [cytosol] + nLc5Cer [cytosol] + UDP [cytosol]
   Genes: B3GNT2

36. (arm)
   nLc5Cer + UDP-galactose => pmet_HMR_0890  (cytosol)
   Genes: B4GALT1 or B4GALT2 or B4GALT4 or B4GALT3

37. (No1)
   5.4616e-08 prot_P15291 [extracellular] + pmet_HMR_0890 [cytosol] => H+ [cytosol] + nLc6Cer [cytosol] + UDP [cytosol]
   Genes: B4GALT1

38. (arm)
   nLc6Cer + UDP-N-acetylglucosamine => pmet_HMR_0891  (cytosol)
   Genes: B3GNT2 or B4GAT1

39. (No1)
   0.0015694 prot_Q9NY97 [extracellular] + pmet_HMR_0891 [cytosol] => H+ [cytosol] + nLc7Cer [cytosol] + UDP [cytosol]
   Genes: B3GNT2

40. (No1)
   nLc7Cer [cytosol] + UDP-galactose [cytosol] + 0.0015694 prot_Q9Y2A9 [extracellular] => H+ [cytosol] + nLc8Cer [cytosol] + UDP [cytosol]
   Genes: B3GNT3

41. (No2)
   0.00029869 prot_O43505 [extracellular] + pmet_HMR_0891 [cytosol] => H+ [cytosol] + nLc7Cer [cytosol] + UDP [cytosol]
   Genes: B4GAT1

42. (No1)
   nLc6Cer [cytosol] + UDP-N-acetylglucosamine [cytosol] + 0.003781 prot_Q8N0V5 [extracellular] => G00077 [cytosol] + H+ [cytosol] + UDP [cytosol]
   Genes: GCNT2

43. (No1)
   CMP-N-acetylneuraminate [cytosol] + nLc6Cer [cytosol] + 0.00047081 prot_Q9Y274 [extracellular] => CMP [cytosol] + H+ [cytosol] + VI3NeuAc-nLc6Cer [cytosol]
   Genes: ST3GAL6

44. (No2)
   5.4616e-08 prot_O60909 [extracellular] + pmet_HMR_0890 [cytosol] => H+ [cytosol] + nLc6Cer [cytosol] + UDP [cytosol]
   Genes: B4GALT2

45. (No3)
   7.716e-05 prot_O60513 [extracellular] + pmet_HMR_0890 [cytosol] => H+ [cytosol] + nLc6Cer [cytosol] + UDP [cytosol]
   Genes: B4GALT4

46. (No4)
   5.4616e-08 prot_O60512 [extracellular] + pmet_HMR_0890 [cytosol] => H+ [cytosol] + nLc6Cer [cytosol] + UDP [cytosol]
   Genes: B4GALT3

47. (No2)
   pmet_HMR_0889 [cytosol] + 0.00029869 prot_O43505 [extracellular] => H+ [cytosol] + nLc5Cer [cytosol] + UDP [cytosol]
   Genes: B4GAT1

48. (No2)
   5.4616e-08 prot_O60909 [extracellular] + pmet_HMR_0875 [cytosol] => H+ [cytosol] + paragloboside [cytosol] + UDP [cytosol]
   Genes: B4GALT2

49. (No3)
   7.716e-05 prot_O60513 [extracellular] + pmet_HMR_0875 [cytosol] => H+ [cytosol] + paragloboside [cytosol] + UDP [cytosol]
   Genes: B4GALT4

50. (No4)
   5.4616e-08 prot_O60512 [extracellular] + pmet_HMR_0875 [cytosol] => H+ [cytosol] + paragloboside [cytosol] + UDP [cytosol]
   Genes: B4GALT3

Genes: B3GNT5, B3GALT2, FUT1, FUT2, GBGT1, FUT6, B4GALT1, B4GALT2, B4GALT4, B4GALT3, ST3GAL6, ST8SIA1, B3GNT2, B4GAT1, B3GNT3, GCNT2

Subsystem: Glycosphingolipid biosynthesis-lacto and neolacto series